One subsystem of AGORA2 Escherichia sp 1 1 43, a genome-scale metabolic model of Escherichia sp 1 1 43, version 2.01: 10 reactions and 10 genes.

1. 4-amino-4-deoxychorismate synthase, EC 2.6.1.85
   chorismate + L-glutamine → 4-amino-4-deoxychorismate + L-glutamate  (cytosol)
   Genes: 457400.3.1403_21.peg

2. Meso-diaminopimelate D-dehydrogenase, EC 1.4.1.16
   meso-2,6-Diaminoheptanedioate + H2O + NADP+ ⇌ H+ + L-2-Amino-6-oxopimelate + NADPH + Ammonium  (cytosol)
   Genes: 457400.3.828.peg

3. dihydrofolate reductase, EC 1.5.1.3
   7,8-Dihydrofolate + NADP+ ⇌ Folate + NADPH  (cytosol)
   Genes: 457400.3.peg.129

4. Dihydrofolate Reductase, EC 1.5.1.3
   7,8-Dihydrofolate + H+ + NADPH ⇌ NADP+ + 5,6,7,8-Tetrahydrofolate  (cytosol)
   Genes: 457400.3.129_12.peg

5. dihydroneopterin aldolase, EC 4.1.2.25
   Dihydroneopterin → 2-Amino-4-hydroxy-6-hydroxymethyl-7,8-dihydropteridine + glycolaldehyde  (cytosol)
   Genes: 457400.3.1013_7.peg

6. dihydropteroate synthase, EC 2.5.1.15
   2-Amino-4-hydroxy-6-hydroxymethyl-7,8-dihydropteridine + 4-Aminobenzoate → Dihydropteroate + H2O  (cytosol)
   Genes: 457400.3.peg.1117

7. 2-amino-4-hydroxy-6-hydroxymethyldihydropteridine diphosphokinase, EC 2.7.6.3
   2-Amino-4-hydroxy-6-hydroxymethyl-7,8-dihydropteridine + ATP → 2-Amino-4-hydroxy-6-hydroxymethyl-7,8-dihydropteridine diphosphate + AMP + H+  (cytosol)
   Genes: 457400.3.224.peg

8. dihydropteroate synthase, EC 2.5.1.15
   2-Amino-4-hydroxy-6-hydroxymethyl-7,8-dihydropteridine diphosphate + 4-Aminobenzoate → Dihydropteroate + Diphosphate  (cytosol)
   Genes: 457400.3.1117.peg

9. 5-Formethyltetrahydrofolate Cyclo-Ligase, EC 6.3.3.2
   5-formyltetrahydrofolate(2-) + ATP → ADP + 5,10-Methenyltetrahydrofolate + phosphate  (cytosol)
   Genes: 457400.3.peg.1259

10. methylenetetrahydrofolate reductase NADPH2, EC 1.5.1.20
   5-Methyltetrahydrofolate + NADP+ ⇌ 2 H+ + 5,10-Methylenetetrahydrofolate + NADPH  (cytosol)
   Genes: 457400.3.peg.2049

Subsystem: Folate metabolism